AGORA2 Escherichia coli O157 H7 str EC4045: NAD metabolism
Organism: Escherichia coli O157 H7 str EC4045
18 reactions and 16 genes.

- L-aspartate + H2O + O2 => Hydrogen peroxide + Ammonium + Oxaloacetate in the cytosol. L-aspartate oxidase (EC 1.4.3.16), encoded by ECH7EC4045_RS22070.
- L-aspartate + Fumarate => H+ + Iminoaspartate + Succinate in the cytosol. L-aspartate oxidase (EC 1.4.3.16), no gene assigned.
- Dihydroxyacetone phosphate + Iminoaspartate => 2 H2O + phosphate + quinolinate(2-) in the cytosol. quinolinate synthase (EC 4.1.99.-), encoded by 444448.5.3485.peg.
- 2 H+ + 5-Phospho-alpha-D-ribose 1-diphosphate + quinolinate(2-) => CO2 + Nicotinate D-ribonucleotide + Diphosphate in the cytosol. Nicotinate-Nucleotide Diphosphorylase (Carboxylating) (EC 2.4.2.19), encoded by 444448.5.2783.peg.
- ATP + H+ + Nicotinate D-ribonucleotide => Deamino-NAD+ + Diphosphate in the cytosol. Nicotinate-Nucleotide Adenylyltransferase (EC 2.7.7.1, 2.7.7.18), encoded by 444448.5.3376.peg.
- ATP + Deamino-NAD+ + Ammonium => AMP + H+ + NAD+ + Diphosphate in the cytosol. NAD synthase (nh3) (EC 6.3.1.5, 6.3.5.1), encoded by 444448.5.4985.peg.
- 5,6-Dimethylbenzimidazole + Nicotinate D-ribonucleotide => N1-(5-Phospho-alpha-D-ribosyl)-5,6-dimethylbenzimidazole + H+ + Nicotinate in the cytosol. Nicotinate-nucleotide dimethylbenzimidazole phosphoribosyltransferase (EC 2.4.2.21), encoded by ECH7EC4045_RS01480.
- H+ + Nicotinate + 5-Phospho-alpha-D-ribose 1-diphosphate => Nicotinate D-ribonucleotide + Diphosphate in the cytosol. NAPRTase (EC 2.4.2.11), encoded by ECH7EC4045_RS08325.
- H2O + Nicotinate D-ribonucleotide => Nicotinate D-ribonucleoside + phosphate in the cytosol. Nicotinate D-Ribonucleotide Phosphohydrolase (EC 3.1.3.-, 3.1.3.5), encoded by ECH7EC4045_RS10610.
- H+ + Nicotinate + alpha-D-Ribose 1-phosphate <=> Nicotinate D-ribonucleoside + phosphate in the cytosol. nucleotide phosphatase (EC 2.4.2.1), encoded by ECH7EC4045_RS13150.
- L-aspartate + O2 => Hydrogen peroxide + H+ + Iminoaspartate in the cytosol. L-aspartate oxidase (EC 1.4.3.16), encoded by 444448.5.686.peg.
- ATP + NAD+ => ADP + H+ + NADP+ in the cytosol. NAD Kinase (EC 2.7.1.23), encoded by ECH7EC4045_RS21885.
- dTTP + NAD+ => dTDP + H+ + NADP+ in the cytosol. NAD kinase (dTTP) (EC 2.7.1.23), encoded by ECH7EC4045_RS21885.
- ATP + H+ + NMN => NAD+ + Diphosphate in the cytosol. nicotinamide-nucleotide adenylyltransferase (EC 2.7.7.1, 2.7.7.18), encoded by ECH7EC4045_RS13130.
- ADP + H+ + NMN => ATP + N-Ribosylnicotinamide in the cytosol. NMN phosphatase (EC 3.1.3.2), encoded by ECH7EC4045_RS13130.
- phosphate + N-Ribosylnicotinamide <=> H+ + Nicotinamide + alpha-D-Ribose 1-phosphate in the cytosol. Purine-Nucleoside Phosphorylase (EC 2.4.2.-, 2.4.2.1), encoded by ECH7EC4045_RS13150.
- H2O + Nicotinamide => Nicotinate + Ammonium in the cytosol. nicotinamidase (EC 3.5.1.19), encoded by ECH7EC4045_RS02940.
- NAD+ + NADPH <=> NADH + NADP+ in the cytosol. NAD(P) transhydrogenase (B-specific) (EC 1.6.1.1), encoded by ECH7EC4045_RS15160 or ECH7EC4045_RS03740 or ECH7EC4045_RS03745.

Genes: ECH7EC4045_RS22070, 444448.5.686.peg, ECH7EC4045_RS21885, 444448.5.4985.peg, ECH7EC4045_RS08325, ECH7EC4045_RS13130, ECH7EC4045_RS02940, 444448.5.3376.peg, ECH7EC4045_RS01480, 444448.5.2783.peg, ECH7EC4045_RS13150, ECH7EC4045_RS10610, 444448.5.3485.peg, ECH7EC4045_RS15160, ECH7EC4045_RS03740, ECH7EC4045_RS03745